RNA degradation - Cardinium endosymbiont of Sogatella furcifera
KEGG pathway cec03018
Organism: Cardinium endosymbiont of Sogatella furcifera (Prokaryotes > Bacteria > Bacteroidota > Cardinium)
Genes are placed on KEGG's reference pathway by orthology. The organism may not use every step.
Class: Genetic Information Processing > Folding, sorting and degradation

The correct processing, quality control and turnover of cellular RNA molecules are critical to many aspects in the expression of genetic information. In eukaryotes, two major pathways of mRNA decay exist and both pathways are initiated by poly(A) shortening of the mRNA. In the 5' to 3' pathway, this is followed by decapping which then permits the 5' to 3' exonucleolytic degradation of transcripts. In the 3' to 5' pathway, the exosome, a large multisubunit complex, plays a key role. The exosome exists in archaeal cells, too. In bacteria, endoribonuclease E, a key enzyme involved in RNA decay and processing, organizes a protein complex called degradosome. RNase E or R interacts with the phosphate-dependent exoribonuclease polynucleotide phosphorylase, DEAD-box helicases, and additional factors in the RNA-degrading complex.

Genes:
- CE557_597: phosphopyruvate hydratase [K01689; EC 4.2.1.11]
- CE557_020: polyribonucleotide nucleotidyltransferase [K00962; EC 2.7.7.8]
- CE557_106: ribonuclease R [K12573; EC 3.1.13.1]
- CE557_089: ATP-dependent DNA helicase RecQ [K03654; EC 5.6.2.4]
- CE557_523: transcription termination factor Rho [K03628]
- CE557_661: chaperone protein DnaK [K04043]
- CE557_033: chaperonin GroL [K04077; EC 5.6.1.7]
- CE557_619: HDIG domain [K00970; EC 2.7.7.19]
